Terpenoid backbone biosynthesis in Pseudoalteromonas atlantica (strain T6c / ATCC BAA-1087)
Subsystem of Path2Models BMID000000141720, a genome-scale metabolic model of Pseudoalteromonas atlantica (strain T6c / ATCC BAA-1087). It holds 23 reactions and 23 genes.
The model assigns no subsystems; reactions are grouped by the KEGG pathway of their KEGG reaction, so a group may be only a fragment of its pathway. Arrows are two-way because the pipeline did not curate directions.

- CoA + acetoacetyl-CoA(4-) <-> 2 acetyl-CoA(4-) in the intracellular. Acetyl-CoA:acetyl-CoA C-acetyltransferase (EC 2.3.1.16, 2.3.1.9), encoded by Patl_1917 or Patl_2923. KEGG R00238.
- H(+) + pyruvate + D-glyceraldehyde 3-phosphate <-> CO(2) + 1-deoxy-D-xylulose 5-phosphate(2-) in the intracellular. 1-Deoxy-D-xylulose-5-phosphate pyruvate-lyase (carboxylating) (EC 2.2.1.7), encoded by Patl_1319 or MetaCyc_GHGT_1341_MONOMER. KEGG R05636.
- H(+) + CO(2) + ADP + Isopentenyl diphosphate + phosphate <-> ATP + (R)-Mevalonate-5-diphosphate in the intracellular. ATP:(R)-5-diphosphomevalonate carboxy-lyase (adding ATP; isopentenyl-diphosphate-forming) (EC 4.1.1.33), no gene assigned. KEGG R01121.
- (R)-Mevalonate-5-diphosphate + ADP <-> H(+) + ATP + (R)-5-phosphonatomevalonate(3-) in the intracellular. ATP:(R)-5-phosphomevalonate phosphotransferase (EC 2.7.4.2), no gene assigned. KEGG R03245.
- H(+) + (R)-5-phosphonatomevalonate(3-) + ADP <-> ATP + (R)-mevalonate in the intracellular. ATP:(R)-mevalonate 5-phosphotransferase (EC 2.7.1.36), no gene assigned. KEGG R02245.
- 2 H(+) + (3S)-3-hydroxy-3-methylglutaryl-CoA(5-) + 2 NADPH <-> CoA + (R)-mevalonate + 2 NADP(+) in the intracellular. (R)-Mevalonate:NADP+ oxidoreductase (CoA acylating) (EC 1.1.1.34), encoded by Patl_0427 or MetaCyc_GHGT_439_MONOMER. KEGG R02082.
- 2 H(+) + 2 NADH(2-) + (3S)-3-hydroxy-3-methylglutaryl-CoA(5-) <-> CoA + (R)-mevalonate + 2 NAD(+) in the intracellular. (R)-Mevalonate:NAD+ oxidoreductase (CoA-acetylating) (EC 1.1.1.88), encoded by Patl_0427. KEGG R02081.
- Dimethylallyl diphosphate + H2O + NAD(+) <-> H(+) + NADH(2-) + 1-hydroxy-2-methyl-2-(E)-butenyl 4-diphosphate in the intracellular. R08210 (EC 1.17.1.2), encoded by Patl_3175. KEGG R08210.
- H(+) + 2-C-methyl-D-erythritol 2,4-cyclic diphosphate(2-) + 2 reduced ferredoxin <-> 2 oxidized ferredoxin + H2O + 1-hydroxy-2-methyl-2-(E)-butenyl 4-diphosphate in the intracellular. (E)-4-hydroxy-3-methylbut-2-en-1-yl-diphosphate:oxidized ferredoxin oxidoreductase (hydrating) (EC 1.17.7.1), encoded by Patl_3126 or MetaCyc_GHGT_3191_MONOMER. KEGG R08689.
- Dimethylallyl diphosphate + H2O + NADP(+) <-> H(+) + NADPH + 1-hydroxy-2-methyl-2-(E)-butenyl 4-diphosphate in the intracellular. dimethyallyl diphosphate:NADP+ oxidoreductase (EC 1.17.1.2), encoded by Patl_3175 or MetaCyc_GHGT_3244_MONOMER. KEGG R07219.
- H2O + NADP(+) + Isopentenyl diphosphate <-> H(+) + NADPH + 1-hydroxy-2-methyl-2-(E)-butenyl 4-diphosphate in the intracellular. isopentenyl-diphosphate:NAD(P)+ oxidoreductase (EC 1.17.1.2), encoded by Patl_3175 or MetaCyc_GHGT_3244_MONOMER. KEGG R05884.
- H2O + NAD(+) + Isopentenyl diphosphate <-> H(+) + NADH(2-) + 1-hydroxy-2-methyl-2-(E)-butenyl 4-diphosphate in the intracellular. isopentenyl-diphosphate:NAD+ oxidoreductase (EC 1.17.1.2), encoded by Patl_3175. KEGG R08209.
- H(+) + NADPH + 1-deoxy-D-xylulose 5-phosphate(2-) <-> 2-C-methyl-D-erythritol 4-phosphate(2-) + NADP(+) in the intracellular. 1-Deoxy-D-xylulose-5-phosphate isomeroreductase (EC 1.1.1.267), encoded by Patl_1255 or MetaCyc_GHGT_1277_MONOMER. KEGG R05688.
- H(+) + diphosphate(3-) + 4-CDP-2-C-methyl-D-erythritol(2-) <-> H(+) + 2-C-methyl-D-erythritol 4-phosphate(2-) + CTP(3-) in the intracellular. CTP: 2-C-Methyl-D-erythritol 4-phosphate cytidylyltransferase (EC 2.7.7.60), encoded by Patl_3857 or MetaCyc_GHGT_3929_MONOMER. KEGG R05633.
- H(+) + (2E,6E)-farnesal + NADPH <-> (2E,6E)-farnesol + NADP(+) in the intracellular. 2-trans,6-trans-farnesol:NADP+ 1-oxidoreductase (EC 1.1.1.216), no gene assigned. KEGG R03264.
- H(+) + 4-CDP-2-C-methyl-D-erythritol 2-phosphate + ADP <-> 4-CDP-2-C-methyl-D-erythritol(2-) + ATP in the intracellular. ATP:4-(Cytidine 5'-diphospho)-2-C-methyl-D-erythritol 2-phosphotransferase (EC 2.7.1.148), encoded by Patl_2566 or MetaCyc_GHGT_2613_MONOMER. KEGG R05634.
- 4-CDP-2-C-methyl-D-erythritol 2-phosphate <-> 2-C-methyl-D-erythritol 2,4-cyclic diphosphate(2-) + CMP in the intracellular. 2-Phospho-4-(cytidine 5'-diphospho)-2-C-methyl-D-erythritol CMP-lyase (cyclizing) (EC 4.6.1.12), encoded by Patl_3858 or MetaCyc_GHGT_3930_MONOMER. KEGG R05637.
- Dimethylallyl diphosphate <-> Isopentenyl diphosphate in the intracellular. Isopentenyl-diphosphate delta3-delta2-isomerase (EC 5.3.3.2), no gene assigned. KEGG R01123.
- Dimethylallyl diphosphate + Isopentenyl diphosphate <-> Geranyl diphosphate + diphosphate(3-) in the intracellular. GPPSYN-RXN (EC 2.5.1.1, 2.5.1.10, 2.5.1.29), encoded by Patl_1320. KEGG R01658.
- Geranyl diphosphate + Isopentenyl diphosphate <-> diphosphate(3-) + Farnesyl diphosphate in the intracellular. Geranyl-diphosphate:isopentenyl-diphosphate geranyltrans-transferase (EC 2.5.1.1, 2.5.1.10, 2.5.1.29), encoded by Patl_1320. KEGG R02003.
- Farnesyl diphosphate + 8 Isopentenyl diphosphate <-> 8 diphosphate(3-) + Undecaprenyl diphosphate in the intracellular. (2E,6E)-farnesyl-diphosphate:isopentenyl-diphosphate cistransferase (adding 8 isopentenyl units) (EC 2.5.1.31), encoded by Patl_1253 or MetaCyc_GHGT_1275_MONOMER. KEGG R06447.
- Farnesyl diphosphate + 5 Isopentenyl diphosphate <-> 5 diphosphate(3-) + all-trans-Octaprenyl diphosphate in the intracellular. (2E,6E)-farnesyl-diphosphate:isopentenyl-diphosphate farnesyltranstransferase (adding 5 isopentenyl units) (EC 2.5.1.90), encoded by Patl_3739. KEGG R09248.
- Farnesyl diphosphate + 4 Isopentenyl diphosphate <-> 4 diphosphate(3-) + all-trans-Heptaprenyl diphosphate in the intracellular. (2E,6E)-farnesyl-diphosphate:isopentenyl-diphosphate farnesyltranstransferase (adding 4 isopentenyl units) (EC 2.5.1.30), encoded by MetaCyc_GHGT_3811_MONOMER. KEGG R09247.

Genes: Patl_1917, Patl_2923, Patl_1319, MetaCyc_GHGT_1341_MONOMER, Patl_1255, MetaCyc_GHGT_1277_MONOMER, Patl_3857, MetaCyc_GHGT_3929_MONOMER, Patl_2566, MetaCyc_GHGT_2613_MONOMER, Patl_3858, MetaCyc_GHGT_3930_MONOMER, Patl_3126, MetaCyc_GHGT_3191_MONOMER, Patl_0427, MetaCyc_GHGT_439_MONOMER, Patl_3175, MetaCyc_GHGT_3244_MONOMER, Patl_1320, Patl_1253, MetaCyc_GHGT_1275_MONOMER, Patl_3739, MetaCyc_GHGT_3811_MONOMER